One subsystem of aerobic_state (tracykuper/mimics), a genome-scale metabolic model of Pseudomonas aeruginosa UCBPP-PA14: 9 reactions and 11 genes.

reaction | equation | compartment | EC | gene rule | PMID
GTP cyclohydrolase I | H2O + GTP => Formate + H+ + 7,8-Dihydroneopterin 3'-triphosphate | default | 3.5.4.16 | folE1 [PA14_19630] or folE2 [PA14_42850] | -
Alkaline phosphatase  Dihydroneopterin | 3 H2O + 7,8-Dihydroneopterin 3'-triphosphate => 3 Phosphate + 3 H+ + Dihydroneopterin | default | 3.1.3.1 | phoA [PA14_21410] | -
DHNPA | Dihydroneopterin => Glycolaldehyde + 6-hydroxymethyl dihydropterin | default | 4.1.2.25 | folB [PA14_07590] | -
2-amino-4-hydroxy-6-hydroxymethyldihydropteridine diphosphokinase | ATP + 6-hydroxymethyl dihydropterin => AMP + 2-Amino-4-hydroxy-6-hydroxymethyl-7-8-dihydropteridinediphosphate | default | 2.7.6.3 | folk [PA14_07600] or folK [PA14_62570] | -
FOLD3 | ABEE + 2-Amino-4-hydroxy-6-hydroxymethyl-7-8-dihydropteridinediphosphate => PPi + Dihydropteroate | default | 2.5.1.15 | folP [PA14_62850] | -
Dihydrofolate synthase | ATP + L-Glutamate + Dihydropteroate => ADP + Phosphate + H+ + Dihydrofolate | default | 6.3.2.12, 6.3.2.17 | folC [PA14_23880] | -
Dihydrofolate reductase | NADPH + H+ + Dihydrofolate => NADP + Tetrahydrofolate | default | 1.5.1.3 | folA [PA14_04580] | -
4-amino-4-deoxychorismate synthase | L-Glutamine + Chorismate => L-Glutamate + ADC | default | 2.6.1.85 | pabB [PA14_41820] | -
4-aminobenzoate synthase | ADC => Pyruvate + H+ + ABEE | default | 4.1.3.38 | pabC [PA14_25710] | -

Subsystem: Folate biosynthesis